A KEGG organism pathway
Organism: Pseudomonas tremae (Prokaryotes > Bacteria > other Gammaproteobacteria > Pseudomonas)
Genes are placed on KEGG's reference pathway by orthology. The organism may not use every step.
Only part of this genome's gene assignments is listed here.

Reaction sequence 1:
1) beta-D-Glucose 6-phosphate => D-Glucono-1,5-lactone 6-phosphate. beta-D-Glucose 6-phosphate + NADP+ <=> D-Glucono-1,5-lactone 6-phosphate + NADPH + H+ (R02736, EC 1.1.1.363, 1.1.1.49). Catalysed by glucose-6-phosphate 1-dehydrogenase: zwf (I9H09_05340), I9H09_11700. Alternatively: beta-D-Glucose 6-phosphate + NAD+ <=> D-Glucono-1,5-lactone 6-phosphate + NADH + H+ (R10907, EC 1.1.1.363). Catalysed by glucose-6-phosphate 1-dehydrogenase: zwf, I9H09_11700.
2) D-Glucono-1,5-lactone 6-phosphate => 6-Phospho-D-gluconate. D-Glucono-1,5-lactone 6-phosphate + H2O <=> 6-Phospho-D-gluconate (R02035, EC 3.1.1.31). Catalysed by 6-phosphogluconolactonase: pgl (I9H09_05345); 6-phosphogluconolactonase: I9H09_16335.
3) 6-Phospho-D-gluconate => D-Ribulose 5-phosphate. 6-Phospho-D-gluconate + NADP+ <=> D-Ribulose 5-phosphate + CO2 + NADPH + H+ (R01528, EC 1.1.1.44). Catalysed by 6-phosphogluconate dehydrogenase: gnd (I9H09_11695). Alternatively: 6-Phospho-D-gluconate + NAD+ <=> D-Ribulose 5-phosphate + CO2 + NADH + H+ (R10221, EC 1.1.1.343). Catalysed by 6-phosphogluconate dehydrogenase: gnd.
4) D-Ribulose 5-phosphate <=> D-Xylulose 5-phosphate (R01529, EC 5.1.3.1). Catalysed by ribulose-phosphate 3-epimerase: rpe (I9H09_02180).
5) From the product of step 3: D-Ribulose 5-phosphate <=> D-Ribose 5-phosphate. D-Ribose 5-phosphate <=> D-Ribulose 5-phosphate (R01056, EC 5.3.1.6). Catalysed by ribose 5-phosphate isomerase A: rpiA (I9H09_23835); ribose 5-phosphate isomerase B: rpiB (I9H09_12785).
6) D-Ribose 5-phosphate + D-Xylulose 5-phosphate <=> Sedoheptulose 7-phosphate + D-Glyceraldehyde 3-phosphate. Sedoheptulose 7-phosphate + D-Glyceraldehyde 3-phosphate <=> D-Ribose 5-phosphate + D-Xylulose 5-phosphate (R01641, EC 2.2.1.1). Catalysed by transketolase: I9H09_05655, I9H09_05660, tkt (I9H09_23420).
7) Sedoheptulose 7-phosphate + D-Glyceraldehyde 3-phosphate <=> D-Erythrose 4-phosphate + D-Fructose 6-phosphate (R08575, EC 2.2.1.2). Catalysed by transaldolase: tal (I9H09_16075).
8) D-Erythrose 4-phosphate + D-Xylulose 5-phosphate <=> D-Fructose 6-phosphate + D-Glyceraldehyde 3-phosphate. D-Fructose 6-phosphate + D-Glyceraldehyde 3-phosphate <=> D-Erythrose 4-phosphate + D-Xylulose 5-phosphate (R01067, EC 2.2.1.1). Catalysed by transketolase: I9H09_05655, I9H09_05660, tkt.
9) D-Fructose 6-phosphate <=> alpha-D-Glucose 6-phosphate. alpha-D-Glucose 6-phosphate <=> D-Fructose 6-phosphate (R13199, EC 5.3.1.9). Catalysed by glucose-6-phosphate isomerase: pgi (I9H09_03025).
10) alpha-D-Glucose 6-phosphate <=> beta-D-Glucose 6-phosphate (R02739, EC 5.3.1.9). Catalysed by glucose-6-phosphate isomerase: pgi.

Reaction sequence 2 (genes listed for only part of it):
1) Oxaloacetate + Propanoyl-CoA <=> 2-Methylcitrate. 2-Methylcitrate + CoA <=> Propanoyl-CoA + Oxaloacetate + H2O (R00931, EC 2.3.3.5). Catalysed by 2-methylcitrate synthase: prpC (I9H09_15215).
2) 2-Methylcitrate => 2-Methyl-trans-aconitate. 2-Methylcitrate <=> 2-Methyl-trans-aconitate + H2O (R11263, EC 4.2.1.117). Catalysed by 2-methylcitrate dehydratase (2-methyl-trans-aconitate forming): acnD (I9H09_15210).
3) 2-Methyl-trans-aconitate <=> (Z)-But-2-ene-1,2,3-tricarboxylate (R11264, EC 5.3.3.-). Catalysed by 2-methylaconitate isomerase: prpF (I9H09_15205).
4) (Z)-But-2-ene-1,2,3-tricarboxylate <=> (2S,3R)-3-Hydroxybutane-1,2,3-tricarboxylate. (2S,3R)-3-Hydroxybutane-1,2,3-tricarboxylate <=> (Z)-But-2-ene-1,2,3-tricarboxylate + H2O (R04425, EC 4.2.1.99). Catalysed by aconitate hydratase 2 / 2-methylisocitrate dehydratase: acnB (I9H09_09180); aconitate hydratase A / 2-methylisocitrate dehydratase: acnA (I9H09_08910).
5) (2S,3R)-3-Hydroxybutane-1,2,3-tricarboxylate <=> Succinate. (2S,3R)-3-Hydroxybutane-1,2,3-tricarboxylate <=> Pyruvate + Succinate (R00409, EC 4.1.3.30). Catalysed by isocitrate/methylisocitrate lyase: aceA (I9H09_10750); methylisocitrate lyase: prpB (I9H09_15220).
6) Succinate <=> Fumarate. Quinone + Succinate <=> Hydroquinone + Fumarate (R02164, EC 1.3.5.1). Catalysed by succinate dehydrogenase cytochrome b subunit: sdhC (I9H09_15620); succinate dehydrogenase membrane anchor subunit: sdhD (I9H09_15615).
7) Fumarate <=> (S)-Malate. Reaction R01082.
8) (S)-Malate => Oxaloacetate. (S)-Malate + Quinone <=> Oxaloacetate + Hydroquinone (R00361, EC 1.1.5.4). Catalysed by malate dehydrogenase (quinone): mqo (I9H09_04680), mqo (I9H09_13605).

Reaction sequence 3 (genes listed for only part of it):
1) Glycerone phosphate <=> D-Glyceraldehyde 3-phosphate. Reaction R01015.
2) D-Glyceraldehyde 3-phosphate <=> 3-Phospho-D-glyceroyl phosphate. Reaction R01061 or R01063.
3) 3-Phospho-D-glyceroyl phosphate <=> 3-Phospho-D-glycerate. ATP + 3-Phospho-D-glycerate <=> ADP + 3-Phospho-D-glyceroyl phosphate (R01512, EC 2.7.2.3). Catalysed by phosphoglycerate kinase: I9H09_23410.
4) 3-Phospho-D-glycerate <=> 2-Phospho-D-glycerate. 2-Phospho-D-glycerate <=> 3-Phospho-D-glycerate (R01518, EC 5.4.2.12). Catalysed by 2,3-bisphosphoglycerate-independent phosphoglycerate mutase: I9H09_24140.
5) 2-Phospho-D-glycerate <=> Phosphoenolpyruvate. 2-Phospho-D-glycerate <=> Phosphoenolpyruvate + H2O (R00658, EC 4.2.1.11). Catalysed by enolase 1/2/3: eno (I9H09_06695), eno (I9H09_25260).
6) Phosphoenolpyruvate => Pyruvate. ATP + Pyruvate <=> ADP + Phosphoenolpyruvate (R00200, EC 2.7.1.40). Catalysed by pyruvate kinase: pyk (I9H09_18955).

Reaction sequence 4:
1) beta-D-Glucose 6-phosphate => D-Glucono-1,5-lactone 6-phosphate. Reaction R02736 (zwf, I9H09_11700), as in step 1 of reaction sequence 1.
2) D-Glucono-1,5-lactone 6-phosphate => 6-Phospho-D-gluconate. Reaction R02035 (pgl, I9H09_16335), as in step 2 of reaction sequence 1.
3) 6-Phospho-D-gluconate => 2-Dehydro-3-deoxy-6-phospho-D-gluconate. 6-Phospho-D-gluconate <=> 2-Dehydro-3-deoxy-6-phospho-D-gluconate + H2O (R02036, EC 4.2.1.12). Catalysed by phosphogluconate dehydratase: I9H09_05285.
4) 2-Dehydro-3-deoxy-6-phospho-D-gluconate <=> D-Glyceraldehyde 3-phosphate + Pyruvate (R05605, EC 4.1.2.14). Catalysed by 2-dehydro-3-deoxyphosphogluconate aldolase / (4S)-4-hydroxy-2-oxoglutarate aldolase: I9H09_05350.

Reaction sequence 5:
1) Glycine + Lipoylprotein <=> [Protein]-S8-aminomethyldihydrolipoyllysine + CO2 (R03425, EC 1.4.4.2). Catalysed by glycine cleavage system P protein (glycine dehydrogenase): gcvP (I9H09_05240).
2) [Protein]-S8-aminomethyldihydrolipoyllysine + Tetrahydrofolate <=> Dihydrolipoylprotein + 5,10-Methylenetetrahydrofolate + Ammonia (R04125, EC 2.1.2.10). Catalysed by glycine cleavage system T protein (aminomethyltransferase): gcvT (I9H09_01645), gcvT (I9H09_05235).
3) Dihydrolipoylprotein => Lipoylprotein. Dihydrolipoylprotein + NAD+ <=> Lipoylprotein + NADH + H+ (R03815, EC 1.8.1.4). Catalysed by dihydrolipoyl dehydrogenase: lpdA (I9H09_15590).
4) From the substrate of step 2: Glycine + Tetrahydrofolate => Ammonia + 5,10-Methylenetetrahydrofolate. Glycine + Tetrahydrofolate + NAD+ <=> 5,10-Methylenetetrahydrofolate + Ammonia + CO2 + NADH + H+ (R01221, EC 1.4.1.27). Catalysed by glycine cleavage system P protein (glycine dehydrogenase): gcvP; dihydrolipoyl dehydrogenase: lpdA; glycine cleavage system T protein (aminomethyltransferase): gcvT; glycine cleavage system H protein: gcvH (I9H09_01650), gcvH (I9H09_05245).

Reaction sequence 6:
1) 3-Phospho-D-glycerate => 3-Phosphonooxypyruvate. 3-Phospho-D-glycerate + NAD+ <=> 3-Phosphonooxypyruvate + NADH + H+ (R01513, EC 1.1.1.95). Catalysed by D-3-phosphoglycerate dehydrogenase / 2-oxoglutarate reductase: I9H09_08200, I9H09_18130.
2) 3-Phosphonooxypyruvate => O-Phospho-L-serine. O-Phospho-L-serine + 2-Oxoglutarate <=> 3-Phosphonooxypyruvate + L-Glutamate (R04173, EC 2.6.1.52). Catalysed by phosphoserine aminotransferase: serC (I9H09_07695).
3) O-Phospho-L-serine => L-Serine. O-Phospho-L-serine + H2O <=> L-Serine + Orthophosphate (R00582, EC 3.1.3.3). Catalysed by phosphoserine phosphatase: serB (I9H09_21435); phosphoserine / homoserine phosphotransferase: thrH (I9H09_15250).

Reaction sequence 7:
1) L-Serine => O-Acetyl-L-serine. L-Serine + Acetyl-CoA <=> O-Acetyl-L-serine + CoA (R00586, EC 2.3.1.30). Catalysed by serine O-acetyltransferase: cysE (I9H09_05940), I9H09_09380, I9H09_22480.
2) O-Acetyl-L-serine + Hydrogen sulfide => L-Cysteine. O-Acetyl-L-serine + Hydrogen sulfide <=> L-Cysteine + Acetate (R00897, EC 2.5.1.47). Catalysed by cysteine synthase: cysK (I9H09_16935).

Reaction sequence 8 (genes listed for only part of it):
1) Oxaloacetate + Acetyl-CoA <=> Citrate. Citrate + CoA <=> Acetyl-CoA + H2O + Oxaloacetate (R00351, EC 2.3.3.1, 2.3.3.5). Catalysed by citrate synthase: gltA (I9H09_15625); 2-methylcitrate synthase: prpC.
2) Citrate => Isocitrate. Citrate <=> cis-Aconitate + H2O (R01325, EC 4.2.1.3). Catalysed by aconitate hydratase 2 / 2-methylisocitrate dehydratase: acnB; aconitate hydratase A / 2-methylisocitrate dehydratase: acnA. Then: Isocitrate <=> cis-Aconitate + H2O (R01900, EC 4.2.1.3). Catalysed by aconitate hydratase 2 / 2-methylisocitrate dehydratase: acnB; aconitate hydratase A / 2-methylisocitrate dehydratase: acnA. Alternatively: Citrate <=> Isocitrate (R01324, EC 4.2.1.3). Catalysed by aconitate hydratase 2 / 2-methylisocitrate dehydratase: acnB; aconitate hydratase A / 2-methylisocitrate dehydratase: acnA.
3) Isocitrate => 2-Oxoglutarate. Reaction R01899 then R00268 or R00267 or R00709.

Reaction sequence 9 (genes listed for only part of it):
1) CO2 + D-Ribulose 1,5-bisphosphate => 3-Phospho-D-glycerate. Reaction R00024.
2) 3-Phospho-D-glycerate <=> 3-Phospho-D-glyceroyl phosphate. Reaction R01512 (I9H09_23410), as in step 3 of reaction sequence 3.
3) 3-Phospho-D-glyceroyl phosphate <=> D-Glyceraldehyde 3-phosphate. Reaction R01061 or R01063.
4) D-Glyceraldehyde 3-phosphate <=> Glycerone phosphate. Reaction R01015.
5) D-Glyceraldehyde 3-phosphate + Glycerone phosphate <=> D-Fructose 1,6-bisphosphate. D-Fructose 1,6-bisphosphate <=> Glycerone phosphate + D-Glyceraldehyde 3-phosphate (R01068, EC 4.1.2.13). Catalysed by fructose-bisphosphate aldolase, class II: fba (I9H09_23390).
6) D-Fructose 1,6-bisphosphate => D-Fructose 6-phosphate. D-Fructose 1,6-bisphosphate + H2O <=> D-Fructose 6-phosphate + Orthophosphate (R00762, EC 3.1.3.11). Catalysed by fructose-1,6-bisphosphatase I: I9H09_22430.
7) D-Fructose 6-phosphate + D-Glyceraldehyde 3-phosphate <=> D-Erythrose 4-phosphate + D-Xylulose 5-phosphate. Reaction R01067 (I9H09_05655, I9H09_05660, tkt), as in step 8 of reaction sequence 1.
8) D-Erythrose 4-phosphate + Glycerone phosphate => Sedoheptulose 1,7-bisphosphate. Sedoheptulose 1,7-bisphosphate <=> Glycerone phosphate + D-Erythrose 4-phosphate (R01829, EC 4.1.2.13). Catalysed by fructose-bisphosphate aldolase, class II: fba.
9) From the product of step 7: D-Erythrose 4-phosphate + D-Fructose 6-phosphate <=> Sedoheptulose 7-phosphate + D-Glyceraldehyde 3-phosphate. Reaction R08575 (tal), as in step 7 of reaction sequence 1.
10) From the product of step 8: Sedoheptulose 1,7-bisphosphate => Sedoheptulose 7-phosphate. Reaction R01845.
11) Sedoheptulose 7-phosphate + D-Glyceraldehyde 3-phosphate <=> D-Ribose 5-phosphate + D-Xylulose 5-phosphate. Reaction R01641 (I9H09_05655, I9H09_05660, tkt), as in step 6 of reaction sequence 1.
12) D-Ribose 5-phosphate <=> D-Ribulose 5-phosphate. Reaction R01056 (rpiA, rpiB), as in step 5 of reaction sequence 1.
13) From the product of step 11: D-Xylulose 5-phosphate <=> D-Ribulose 5-phosphate. Reaction R01529 (rpe), as in step 4 of reaction sequence 1.
14) D-Ribulose 5-phosphate => D-Ribulose 1,5-bisphosphate. Reaction R01523.

Reaction sequence 10 (genes listed for only part of it):
1) Acetyl-CoA + Oxaloacetate <=> Citrate. Reaction R00351 (gltA, prpC), as in step 1 of reaction sequence 8.
2) Citrate => cis-Aconitate. Reaction R01325 (acnB, acnA), as in step 2 of reaction sequence 8.
3) cis-Aconitate => Isocitrate. Reaction R01900 (acnB, acnA), as in step 2 of reaction sequence 8.
4) Isocitrate => Glyoxylate. Isocitrate <=> Succinate + Glyoxylate (R00479, EC 4.1.3.1). Catalysed by isocitrate/methylisocitrate lyase: aceA.
5) Acetyl-CoA + Glyoxylate <=> (S)-Malate. (S)-Malate + CoA <=> Acetyl-CoA + H2O + Glyoxylate (R00472, EC 2.3.3.9). Catalysed by malate synthase: I9H09_10060.
6) (S)-Malate <=> Oxaloacetate. Reaction R00342.

Further reactions:
  Acetyl-CoA => Malonyl-CoA. ATP + Acetyl-CoA + HCO3- <=> ADP + Orthophosphate + Malonyl-CoA (R00742, EC 6.4.1.2). Catalysed by acetyl-CoA carboxylase, biotin carboxylase subunit: accC (I9H09_20915); acetyl-CoA carboxylase carboxyl transferase subunit alpha: I9H09_06675.
  3-Hydroxypropionyl-CoA => Propenoyl-CoA. 3-Hydroxypropionyl-CoA <=> Propenoyl-CoA + H2O (R03045, EC 4.2.1.17). Catalysed by 3-hydroxyacyl-CoA dehydrogenase / enoyl-CoA hydratase / 3-hydroxybutyryl-CoA epimerase / enoyl-CoA isomerase: fadB (I9H09_10260).
  Crotonoyl-CoA <=> (S)-3-Hydroxybutanoyl-CoA. (S)-3-Hydroxybutanoyl-CoA <=> Crotonoyl-CoA + H2O (R03026, EC 4.2.1.17). Catalysed by 3-hydroxyacyl-CoA dehydrogenase / enoyl-CoA hydratase / 3-hydroxybutyryl-CoA epimerase / enoyl-CoA isomerase: fadB.
  (S)-3-Hydroxybutanoyl-CoA <=> Acetoacetyl-CoA. (S)-3-Hydroxybutanoyl-CoA + NAD+ <=> Acetoacetyl-CoA + NADH + H+ (R01975, EC 1.1.1.35). Catalysed by 3-hydroxyacyl-CoA dehydrogenase / enoyl-CoA hydratase / 3-hydroxybutyryl-CoA epimerase / enoyl-CoA isomerase: fadB.
  Acetoacetyl-CoA <=> Acetyl-CoA. 2 Acetyl-CoA <=> CoA + Acetoacetyl-CoA (R00238, EC 2.3.1.9). Catalysed by acetyl-CoA C-acetyltransferase: I9H09_03945.
  Pyruvate => Phosphoenolpyruvate. ATP + Pyruvate + H2O <=> AMP + Phosphoenolpyruvate + Orthophosphate (R00199, EC 2.7.9.2). Catalysed by pyruvate, water dikinase: ppsA (I9H09_15195).
  Phosphoenolpyruvate => Oxaloacetate. Orthophosphate + Oxaloacetate <=> H2O + Phosphoenolpyruvate + CO2 (R00345, EC 4.1.1.31). Catalysed by phosphoenolpyruvate carboxylase: ppc (I9H09_06470).
  Succinate <=> Succinyl-CoA. ATP + Succinate + CoA <=> ADP + Orthophosphate + Succinyl-CoA (R00405, EC 6.2.1.5). Catalysed by succinyl-CoA synthetase alpha subunit: sucD (I9H09_15580); succinyl-CoA synthetase beta subunit: sucC (I9H09_15585).
  Crotonoyl-CoA => (2S)-Ethylmalonyl-CoA. (2S)-Ethylmalonyl-CoA + NADP+ <=> Crotonoyl-CoA + CO2 + NADPH + H+ (R09291, EC 1.3.1.85). Catalysed by crotonyl-CoA carboxylase/reductase: ccrA (I9H09_26050).
  Pyruvate => Oxaloacetate. ATP + Pyruvate + HCO3- <=> ADP + Orthophosphate + Oxaloacetate (R00344, EC 6.4.1.1). Catalysed by pyruvate carboxylase subunit B: oadA (I9H09_00555).
  alpha-D-Glucose => alpha-D-Glucose 6-phosphate. ATP + alpha-D-Glucose <=> ADP + alpha-D-Glucose 6-phosphate (R01786, EC 2.7.1.2). Catalysed by glucokinase: I9H09_05290.
  Hydrogen peroxide => Oxygen. 2 Hydrogen peroxide <=> Oxygen + 2 H2O (R00009, EC 1.11.1.6). Catalysed by catalase: katE (I9H09_01815), I9H09_09970.
  Glycine => L-Serine. 5,10-Methylenetetrahydrofolate + Glycine + H2O <=> Tetrahydrofolate + L-Serine (R00945, EC 2.1.2.1). Catalysed by glycine hydroxymethyltransferase: I9H09_20335, I9H09_23065.
  Acetyl phosphate <=> Acetyl-CoA. Acetyl-CoA + Orthophosphate <=> CoA + Acetyl phosphate (R00230, EC 2.3.1.8). Catalysed by phosphate acetyltransferase: pta (I9H09_04775).
  Acetate => Acetyl-CoA. ATP + Acetate + CoA <=> AMP + Diphosphate + Acetyl-CoA (R00235, EC 6.2.1.1). Catalysed by acetyl-CoA synthetase: acs (I9H09_08030).
  10-Formyltetrahydrofolate => 5,10-Methenyltetrahydrofolate. 5,10-Methenyltetrahydrofolate + H2O <=> 10-Formyltetrahydrofolate + H+ (R01655, EC 3.5.4.9). Catalysed by methylenetetrahydrofolate dehydrogenase (NADP+) / methenyltetrahydrofolate cyclohydrolase: folD (I9H09_09265).
  5,10-Methenyltetrahydrofolate => 5,10-Methylenetetrahydrofolate. 5,10-Methylenetetrahydrofolate + NADP+ <=> 5,10-Methenyltetrahydrofolate + NADPH (R01220, EC 1.5.1.5). Catalysed by methylenetetrahydrofolate dehydrogenase (NADP+) / methenyltetrahydrofolate cyclohydrolase: folD.
  5,10-Methylenetetrahydrofolate => 5-Methyltetrahydrofolate. 5-Methyltetrahydrofolate + NAD+ <=> 5,10-Methylenetetrahydrofolate + NADH + H+ (R07168, EC 1.5.1.54). Catalysed by methylenetetrahydrofolate reductase (NADH): metF (I9H09_21945).
  3-Oxopropanoate => Acetyl-CoA. 3-Oxopropanoate + CoA + NAD+ <=> Acetyl-CoA + CO2 + NADH + H+ (R00705, EC 1.2.1.18, 1.2.1.27). Catalysed by malonate-semialdehyde dehydrogenase (acetylating) / methylmalonate-semialdehyde dehydrogenase: I9H09_10355.
  3-Oxopropanoate => Acetyl-CoA. 3-Oxopropanoate + CoA + NADP+ <=> Acetyl-CoA + CO2 + NADPH + H+ (R00706, EC 1.2.1.18). Catalysed by malonate-semialdehyde dehydrogenase (acetylating) / methylmalonate-semialdehyde dehydrogenase: I9H09_10355.
  2-Dehydro-3-deoxy-D-gluconate => 2-Dehydro-3-deoxy-6-phospho-D-gluconate. ATP + 2-Dehydro-3-deoxy-D-gluconate <=> ADP + 2-Dehydro-3-deoxy-6-phospho-D-gluconate (R01541, EC 2.7.1.45). Catalysed by 2-dehydro-3-deoxygluconokinase: I9H09_13030.
  D-Ribose 5-phosphate <=> 5-Phospho-alpha-D-ribose 1-diphosphate. ATP + D-Ribose 5-phosphate <=> AMP + 5-Phospho-alpha-D-ribose 1-diphosphate (R01049, EC 2.7.6.1). Catalysed by ribose-phosphate pyrophosphokinase: I9H09_04515.
  Pyruvate => Acetyl-CoA. Pyruvate + CoA + NAD+ <=> Acetyl-CoA + CO2 + NADH + H+ (R00209, EC 1.2.1.104). Catalysed by pyruvate dehydrogenase E1 component: aceE (I9H09_21650); dihydrolipoyl dehydrogenase: lpdA; pyruvate dehydrogenase E2 component (dihydrolipoyllysine-residue acetyltransferase): aceF (I9H09_21655).
  2-Oxoglutarate => Succinyl-CoA. 2-Oxoglutarate + CoA + NAD+ <=> Succinyl-CoA + CO2 + NADH + H+ (R08549, EC 1.2.1.105). Catalysed by dihydrolipoyl dehydrogenase: lpdA; 2-oxoglutarate dehydrogenase E2 component (dihydrolipoamide succinyltransferase): odhB (I9H09_15595).
  alpha-D-Glucose 6-phosphate <=> beta-D-Fructose 6-phosphate (R02740, EC 5.3.1.9). Catalysed by glucose-6-phosphate isomerase: pgi.
  L-Serine => Ammonia + Pyruvate. L-Serine <=> Pyruvate + Ammonia (R00220, EC 4.3.1.17, 4.3.1.19). Catalysed by L-serine dehydratase: I9H09_08320; threonine dehydratase: ilvA (I9H09_16510), ilvA (I9H09_23830).
  D-Gluconic acid => 6-Phospho-D-gluconate. ATP + D-Gluconic acid <=> ADP + 6-Phospho-D-gluconate (R01737, EC 2.7.1.12). Catalysed by gluconokinase: I9H09_10045.
  Formaldehyde => Formate. S-Formylglutathione + H2O <=> Formate + Glutathione (R00527, EC 3.1.2.12). Catalysed by S-formylglutathione hydrolase: fghA (I9H09_06720).
  Links beta-D-Glucose and D-Glucono-1,5-lactone. beta-D-Glucose + NAD+ <=> D-Glucono-1,5-lactone + NADH + H+ (R01520, EC 1.1.1.47). Catalysed by glucose 1-dehydrogenase: I9H09_14210.
  D-Glucono-1,5-lactone => D-Gluconic acid. D-Glucono-1,5-lactone + H2O <=> D-Gluconic acid (R01519, EC 3.1.1.17). Catalysed by gluconolactonase: I9H09_05535.
  Links beta-D-Glucose and D-Glucono-1,5-lactone. beta-D-Glucose + NADP+ <=> D-Glucono-1,5-lactone + NADPH + H+ (R01521, EC 1.1.1.47). Catalysed by glucose 1-dehydrogenase: I9H09_14210.

This pathway is Carbon metabolism - Pseudomonas tremae.
KEGG pathway ptre01200
Class: Pathway map

Modules complete in this genome:
  Serine biosynthesis, glycerate-3P => serine (M00020)
  Cysteine biosynthesis, serine => cysteine (M00021)
  Citrate cycle, first carbon oxidation, oxaloacetate => 2-oxoglutarate (M00010)
  Citrate cycle, second carbon oxidation, 2-oxoglutarate => oxaloacetate (M00011)
  Glycolysis, core module involving three-carbon compounds (M00002)
  Pentose phosphate pathway (Pentose phosphate cycle) (M00004)
  PRPP biosynthesis, ribose-5P => PRPP (M00005)
  Pentose phosphate pathway, oxidative phase, glucose-6P => ribulose-5P (M00006)
  Pentose phosphate pathway, non-oxidative phase, fructose-6P => ribose-5P (M00007)
  Entner-Doudoroff pathway, glucose-6P => glyceraldehyde-3P + pyruvate (M00008)
  Glycine cleavage system (M00621)
  Pyruvate oxidation, pyruvate => acetyl-CoA (M00307)
  Methylcitrate cycle (M00982)
